Pyrimidine synthesis in Rothia dentocariosa ATCC 17931
Subsystem of AGORA 1.03 Rothia dentocariosa ATCC 17931, a genome-scale metabolic model of Rothia dentocariosa ATCC 17931. It holds 11 reactions and 12 genes.

1. Carbamoyl-Phosphate Synthase (Glutamine-Hydrolysing) (CBPS), EC 6.3.5.5
   2 ATP + L-glutamine + H2O + Bicarbonate => 2 ADP + Carbamoyl phosphate + L-glutamate(1-) + 2 H+ + phosphate  (cytosol)
   Genes: 762948.3.peg.1394 or 762948.3.peg.1395

2. aspartate carbamoyltransferase (ASPCT), EC 2.1.3.2
   L-aspartate(1-) + Carbamoyl phosphate => N-Carbamoyl-L-aspartate + H+ + phosphate  (cytosol)
   Genes: 762948.3.peg.1391

3. Dihydroorotase (DHORTS), EC 3.5.2.3
   (S)-dihydroorotate + H2O <=> N-Carbamoyl-L-aspartate + H+  (cytosol)
   Genes: 762948.3.peg.1392

4. CTP Synthase (Glutamine) (CTPS2), EC 6.3.4.2
   ATP + L-glutamine + H2O + UTP => ADP + CTP + L-glutamate(1-) + 2 H+ + phosphate  (cytosol)
   Genes: 762948.3.peg.1743

5. dihydoorotic acid dehydrogenase (quinone8) (DHORD2)
   (S)-dihydroorotate + Ubiquinone-8 => Orotate + Ubiquinol-8  (cytosol)
   Genes: 762948.3.peg.1461

6. Orotidine-5-phosphate pyrophosphate phosphoribosyltransferase (OROTPT)
   Orotate + 5-Phospho-alpha-D-ribose 1-diphosphate => Orotidine 5-phosphate + Diphosphate  (cytosol)
   Genes: 762948.3.peg.403

7. Orotidine-5-Phosphate Decarboxylase (OMPDC), EC 4.1.1.23
   H+ + Orotidine 5-phosphate => CO2 + UMP  (cytosol)
   Genes: 762948.3.peg.1396

8. dihydroorotic acid (menaquinone-8) (DHORD5)
   (S)-dihydroorotate + Menaquinone 8 => Menaquinol 8 + Orotate  (cytosol)
   Genes: 762948.3.peg.1461

9. thymidine kinase GTPThymidine (TMDK2)
   GTP + Thymidine => dTMP + GDP + H+  (cytosol)

10. Uridine Kinase (ATP:Uridine) (URIK1), EC 2.7.1.213, 2.7.1.48
   ATP + Uridine => ADP + H+ + UMP  (cytosol)

11. yUMP synthetase (YUMPS)
   alpha-D-Ribose 5-phosphate + uracil <=> H2O + Pseudouridine 5-phosphate  (cytosol)
   Genes: (g.3274.peg.1854 and g.3274.peg.130) or unknown genes and g.3274.peg.66 and g.3274.peg.568 and unknown gene)